Cardiolipin Biosynthesis CL(18:1(9Z)/18:3(6Z,9Z,12Z)/20:4(5Z,8Z,11Z,14Z)/20:5(5Z,8Z,11Z,14Z,17Z)) (SMP0084944, PW085962)

Organism: Caenorhabditis elegans
Category: Metabolic

Summary:
Cardiolipin (CL) is an important component of the inner mitochondrial membrane where it constitutes about 20% of the total lipid composition. It is essential for the optimal function of numerous enzymes that are involved in mitochondrial energy metabolism (Wikipedia). Cardiolipin biosynthesis occurs mainly in the mitochondria, but there also exists an alternative synthesis route for CDP-diacylglycerol that takes place in the endoplasmic reticulum. This second route may supplement this pathway. All membrane-localized enzymes are coloured dark green in the image. First, dihydroxyacetone phosphate (or glycerone phosphate) from glycolysis is used by the cytosolic enzyme glycerol-3-phosphate dehydrogenase [NAD(+)] to synthesize sn-glycerol 3-phosphate. Second, the mitochondrial outer membrane enzyme glycerol-3-phosphate acyltransferase esterifies an acyl-group to the sn-1 position of sn-glycerol 3-phosphate to form 1-acyl-sn-glycerol 3-phosphate (lysophosphatidic acid or LPA). Third, the enzyme 1-acyl-sn-glycerol-3-phosphate acyltransferase converts LPA into phosphatidic acid (PA or 1,2-diacyl-sn-glycerol 3-phosphate) by esterifying an acyl-group to the sn-2 position of the glycerol backbone. PA is then transferred to the inner mitochondrial membrane to continue cardiolipin synthesis. Fourth, magnesium-dependent phosphatidate cytidylyltransferase catalyzes the conversion of PA into CDP-diacylglycerol. Fifth, CDP-diacylglycerol--glycerol-3-phosphate 3-phosphatidyltransferase synthesizes phosphatidylglycerophosphate (PGP). Sixth, phosphatidylglycerophosphatase and protein-tyrosine phosphatase dephosphorylates PGP to form phosphatidylglycerol (PG). Last, cardiolipin synthase catalyzes the synthesis of cardiolipin by transferring a phosphatidyl group from a second CDP-diacylglycerol to PG.

Reactions and transport:
1. NADH + Dihydroxyacetone phosphate + Hydrogen Ion => NAD + Glycerol 3-phosphate; catalysed by Glycerol-3-phosphate dehydrogenase [NAD(+)], cytoplasmic (gpdh-2)
2. Oleoyl-CoA + Glycerol 3-phosphate => Coenzyme A + LPA(18:1(9Z)/0:0); catalysed by Probable glycerol-3-phosphate acyltransferase, mitochondrial (acl-6)
3. LPA(18:1(9Z)/0:0) + gamma-Linolenoyl-CoA => Coenzyme A + PA(18:1(9Z)/18:3(6Z,9Z,12Z)); catalysed by Putative 1-acyl-sn-glycerol-3-phosphate acyltransferase acl-1 (acl-1)
4. Transport: PA(18:1(9Z)/18:3(6Z,9Z,12Z)) [Mitochondrial Outer Membrane] => PA(18:1(9Z)/18:3(6Z,9Z,12Z)) [Mitochondrial Inner Membrane]
5. Cytidine triphosphate + PA(18:1(9Z)/18:3(6Z,9Z,12Z)) => CDP-DG(18:1(9Z)/18:3(6Z,9Z,12Z)) + Pyrophosphate; catalysed by Phosphatidate cytidylyltransferase (cdgs-1); EC 2.7.7.41
6. CDP-DG(18:1(9Z)/18:3(6Z,9Z,12Z)) + Glycerol 3-phosphate => Cytidine monophosphate + PGP(18:1(9Z)/18:3(6Z,9Z,12Z)); catalysed by CDP-diacylglycerol--glycerol-3-phosphate 3-phosphatidyltransferase (pgs-1); EC 2.7.8.5
7. Water + PGP(18:1(9Z)/18:3(6Z,9Z,12Z)) => PG(18:1(9Z)/18:3(6Z,9Z,12Z)) + Phosphate; catalysed by Uncharacterized protein (F13D11.3)
8. PG(18:1(9Z)/18:3(6Z,9Z,12Z)) + CDP-DG(20:4(5Z,8Z,11Z,14Z)/20:5(5Z,8Z,11Z,14Z,17Z)) => Cytidine monophosphate + CL(18:1(9Z)/18:3(6Z,9Z,12Z)/20:4(5Z,8Z,11Z,14Z)/20:5(5Z,8Z,11Z,14Z,17Z)); catalysed by Probable cardiolipin synthase (CMP-forming) (crls-1)

Linked pathways:
Glycolysis via Dihydroxyacetone phosphate

Proteins:
Probable glycerol-3-phosphate dehydrogenase 2 (gpdh-2, P34517); Probable cardiolipin synthase (CMP-forming) (crls-1, O01916); Uncharacterized protein (F13D11.3, Q19388); CDP-diacylglycerol--glycerol-3-phosphate 3-phosphatidyltransferase (pgs-1, Q9BL79); Phosphatidate cytidylyltransferase (cdgs-1, P53439); Putative 1-acyl-sn-glycerol-3-phosphate acyltransferase acl-1 (acl-1, Q93841); Probable glycerol-3-phosphate acyltransferase, mitochondrial (acl-6, Q22949)

Metabolites:
CDP-DG(18:1(9Z)/18:3(6Z,9Z,12Z)); CDP-DG(20:4(5Z,8Z,11Z,14Z)/20:5(5Z,8Z,11Z,14Z,17Z)); CL(18:1(9Z)/18:3(6Z,9Z,12Z)/20:4(5Z,8Z,11Z,14Z)/20:5(5Z,8Z,11Z,14Z,17Z)); Coenzyme A; Cytidine monophosphate; Cytidine triphosphate; Dihydroxyacetone phosphate; Glycerol 3-phosphate; Hydrogen Ion; LPA(18:1(9Z)/0:0); NAD; NADH; Oleoyl-CoA; PA(18:1(9Z)/18:3(6Z,9Z,12Z)); PG(18:1(9Z)/18:3(6Z,9Z,12Z)); PGP(18:1(9Z)/18:3(6Z,9Z,12Z)); Phosphate; Pyrophosphate; Water; gamma-Linolenoyl-CoA